Glycolysis / Gluconeogenesis in an organism or community that the file does not name
Subsystem of iFX1172 (FengxuSysbio/eciFX1172), a genome-scale metabolic model of an organism or community that the file does not name. It holds 17 reactions and 19 genes.
The model file names no subsystems; reactions are grouped by the subsystem or pathway that their identifiers have in BiGG, VMH, KEGG or MetaCyc, so a group may be only a fragment of its pathway.

reaction | equation | compartment | EC | gene rule | PMID
ALCD2y: alcohol dehydrogenase (ethanol, NADP) | Ethanol + Nicotinamide adenine dinucleotide phosphate → Acetaldehyde + H+ + Nicotinamide adenine dinucleotide phosphate - reduced | cytoplasm | 1.1.1.71 | - | -
ENO: enolase | D-Glycerate 2-phosphate → H2O + Phosphoenolpyruvate | cytoplasm | 4.2.1.11 | GA0070618_1093 | -
PYK: pyruvate kinase | ADP + H+ + Phosphoenolpyruvate → ATP + Pyruvate | cytoplasm | 2.7.1.40 | GA0070618_3986 | -
PDH: pyruvate dehydrogenase | Coenzyme A + Nicotinamide adenine dinucleotide + Pyruvate → Acetyl-CoA + CO2 + Nicotinamide adenine dinucleotide - reduced | cytoplasm | 2.3.1.12 | GA0070618_5124 and GA0070618_5554 and GA0070618_3676 and GA0070618_3771 and GA0070618_5529 and GA0070618_1870 | -
PPS: Pyruvate,water dikinase | ATP + H2O + Pyruvate → AMP + 2 H+ + Phosphoenolpyruvate + Phosphate | cytoplasm | 2.7.9.2 | GA0070618_3518 | -
GLCP2: glycogen phosphorylase | branching glycogen + Phosphate → D-Glucose 1-phosphate | cytoplasm | 2.4.1.1 | glgP | -
GLGC: glucose-1-phosphate adenylyltransferase | ATP + D-Glucose 1-phosphate + H+ → ADPglucose + Diphosphate | cytoplasm | 2.7.7.27 | GA0070618_0087 | -
GLCS1: glycogen synthase (ADPGlc) | ADPglucose → ADP + Glycogen + H+ | cytoplasm | 2.4.1.21 | GA0070618_0088 | -
GLCP: glycogen phosphorylase | Glycogen + Phosphate → D-Glucose 1-phosphate | cytoplasm | 2.4.1.1 | glgP | -
GLDBRAN2: glycogen debranching enzyme (bglycogen -> glycogen) | branching glycogen → Glycogen | cytoplasm | 2.4.1.18 | GA0070618_6173 | -
PEPCK: phosphoenolpyruvate carboxykinase (GTP) | GTP + Oxaloacetate → CO2 + GDP + Phosphoenolpyruvate | cytoplasm | 4.1.1.32 | GA0070618_1132 | -
PGI: glucose-6-phosphate isomerase | D-Glucose 6-phosphate → D-Fructose 6-phosphate | cytoplasm | 5.3.1.9 | - | -
PFK: phosphofructokinase | ATP + D-Fructose 6-phosphate → ADP + D-Fructose 1,6-bisphosphate + H+ | cytoplasm | 2.7.1.11 | GA0070618_3834 | -
FBP: fructose-bisphosphatase | D-Fructose 1,6-bisphosphate + H2O → D-Fructose 6-phosphate + Phosphate | cytoplasm | 3.1.3.11 | GA0070618_1115 | -
PGK: phosphoglycerate kinase | 3-Phospho-D-glycerate + ATP → 3-Phospho-D-glyceroyl phosphate + ADP | cytoplasm | 2.7.2.3 | GA0070618_4054 | -
TPI: triose-phosphate isomerase | Dihydroxyacetone phosphate → Glyceraldehyde 3-phosphate | cytoplasm | 5.3.1.1 | GA0070618_4055 | -
GAPD: glyceraldehyde-3-phosphate dehydrogenase | Glyceraldehyde 3-phosphate + Nicotinamide adenine dinucleotide + Phosphate → 3-Phospho-D-glyceroyl phosphate + H+ + Nicotinamide adenine dinucleotide - reduced | cytoplasm | 1.2.1.12 | GA0070618_4053 | -

Genes: GA0070618_1093, GA0070618_1115, GA0070618_4053, glgP, GA0070618_0088, GA0070618_6173, GA0070618_0087, GA0070618_5124, GA0070618_5554, GA0070618_3676, GA0070618_3771, GA0070618_5529, GA0070618_1870, GA0070618_1132, GA0070618_3834, GA0070618_4054, GA0070618_3518, GA0070618_3986, GA0070618_4055